One subsystem of 29382.24 (emmamglass/PATHGENN), a genome-scale metabolic model of Staphylococcus cohnii: 6 reactions and 15 genes.
The model file names no subsystems; reactions are grouped by the subsystem or pathway that their identifiers have in BiGG, VMH, KEGG or MetaCyc, so a group may be only a fragment of its pathway.
The model names genes by KEGG entries, such as mmal:CKJ54_11660. These are probably homologs, not this organism's own genes.

1. limonene,NADPH:oxygen oxidoreductase, EC 1.14.13.107
   (+)-Limonene + NADPH + O2 + H+ → Limonene oxide + H2O + NADP  (cytosol)
   Genes: mmal:CKJ54_11660 or cmb:CSW64_14700 or amyb:BKN51_26440 or sco:SCP1.240c or rha:RHA1_ro09085

2. (S)-limonene,NADH:oxygen oxidoreductase, EC 1.14.13.107
   Limonene + NADH + O2 + H+ → (4S)-Limonene-1,2-epoxide + H2O + NAD  (cytosol)
   Genes: mmal:CKJ54_11660 or cmb:CSW64_14700 or amyb:BKN51_26440 or sco:SCP1.240c or rha:RHA1_ro09085

3. Limonene 1,2-Monooxygenase, EC 1.14.13.107
   NADH + O2 + H+ + (+)-Limonene → H2O + NAD + Limonene oxide  (cytosol)
   Genes: mmal:CKJ54_11660 or cmb:CSW64_14700 or amyb:BKN51_26440 or sco:SCP1.240c or rha:RHA1_ro09085

4. (S)-limonene,NADPH:oxygen oxidoreductase, EC 1.14.13.107
   NADPH + O2 + H+ + Limonene → H2O + NADP + (4S)-Limonene-1,2-epoxide  (cytosol)
   Genes: mmal:CKJ54_11660 or cmb:CSW64_14700 or amyb:BKN51_26440 or sco:SCP1.240c or rha:RHA1_ro09085

5. 4-isopropenyl-7-methyloxepan-2-one lactonohydrolase, EC 3.1.1.83
   (4S,7R)-4-Isopropenyl-7-methyl-2-oxo-oxepanone + H2O → (3S)-6-Hydroxy-3-isopropenyl-heptanoate + H+  (cytosol)
   Genes: seq:SZO_15360 or aol:S58_03070 or bbay:A4V04_09410 or lmoi:VV02_08280 or sez:Sez_0446 or lmoi:VV02_16325

6. Aldehyde:NAD+ oxidoreductase, EC 1.2.1.3
   Perillaldehyde + H2O + NAD ⇌ Perillic acid + NADH + 2 H+  (cytosol)
   Genes: scoh:BZ166_08815 or scoh:BZ166_08295 or scoh:BZ166_05475 or sld:T261_0279

Genes: mmal:CKJ54_11660, cmb:CSW64_14700, amyb:BKN51_26440, sco:SCP1.240c, rha:RHA1_ro09085, seq:SZO_15360, aol:S58_03070, bbay:A4V04_09410, lmoi:VV02_08280, sez:Sez_0446, lmoi:VV02_16325, scoh:BZ166_08815, scoh:BZ166_08295, scoh:BZ166_05475, sld:T261_0279

Subsystem: Limonene and pinene degradation